VYCS01-draft (chinnyy/Gapseq_sponge_MAGs): 9-cis, 11-trans-octadecadienoyl-CoA degradation (isomerase-dependent, yeast)
Organism: an organism or community that the file does not name
28 reactions and 3 genes.

1. 3-cis-Dodecenoyl-CoA delta3-cis-delta2-trans-isomerase, EC 5.3.3.8
   (3Z)-Dodecenoyl-CoA <=> H+ + (2E)-Dodecenoyl-CoA  (cytosol)
   Genes: contig_1_990876_989896

2. cis,cis-3,6-Dodecadienoyl-CoA delta3-cis-delta2-trans-isomerase, EC 5.3.3.8
   cis,cis-3,6-Dodecadienoyl-CoA <=> trans,cis-Lauro-2,6-dienoyl-CoA  (cytosol)
   Genes: contig_1_990876_989896

3. acetyl-CoA C-acyltransferase, putative / 3-ketoacyl-CoA thiolase, putative, EC 2.3.1.16
   CoA + 3alpha,7alpha-Dihydroxy-5beta-24-oxocholestanoyl-CoA => Propionyl-CoA + Chenodeoxyglycocholoyl-CoA  (cytosol)
   Genes: contig_1_602206_603249 or contig_1_602161_602661

4. acetyl-CoA:propanoyl-CoA 2-C-acetyltransferase, EC 2.3.1.16
   Acetyl-CoA + Propionyl-CoA <=> CoA + 2-Methylacetoacetyl-CoA  (cytosol)
   Genes: contig_1_602206_603249 or contig_1_602161_602661

5. rxn03796, EC 2.3.1.16
   CoA + Benzoyl acetyl-CoA <=> H+ + Acetyl-CoA + Benzoyl-CoA  (cytosol)
   Genes: contig_1_602206_603249 or contig_1_602161_602661

6. butanoyl-CoA:acetyl-CoA C-butanoyltransferase, EC 2.3.1.16
   Acetyl-CoA + Butyryl-CoA <=> CoA + 3-Oxohexanoyl-CoA  (cytosol)
   Genes: contig_1_602206_603249 or contig_1_602161_602661

7. Octanoyl-CoA:acetyl-CoA C-acyltransferase, EC 2.3.1.16
   Acetyl-CoA + Octanoyl-CoA <=> CoA + 3-Oxodecanoyl-CoA  (cytosol)
   Genes: contig_1_602206_603249 or contig_1_602161_602661

8. myristoyl-CoA:acetylCoA C-myristoyltransferase, EC 2.3.1.16
   Acetyl-CoA + Myristoyl-CoA <=> CoA + 3-Oxopalmitoyl-CoA  (cytosol)
   Genes: contig_1_602206_603249 or contig_1_602161_602661

9. Decanoyl-CoA:acetyl-CoA C-acyltransferase, EC 2.3.1.16
   Acetyl-CoA + Decanoyl-CoA <=> CoA + 3-Oxododecanoyl-CoA  (cytosol)
   Genes: contig_1_602206_603249 or contig_1_602161_602661

10. Hexanoyl-CoA:acetyl-CoA C-acyltransferase, EC 2.3.1.16
   Acetyl-CoA + Hexanoyl-CoA <=> CoA + 3-Oxooctanoyl-CoA  (cytosol)
   Genes: contig_1_602206_603249 or contig_1_602161_602661

11. Acyl-CoA:acetyl-CoA C-acyltransferase, EC 2.3.1.16
   Acetyl-CoA + Acyl-CoA <=> CoA + 3-Oxoacyl-CoA  (cytosol)
   Genes: contig_1_602206_603249 or contig_1_602161_602661

12. Lauroyl-CoA:acetyl-CoA C-acyltransferase, EC 2.3.1.16
   Acetyl-CoA + Lauroyl-CoA <=> CoA + 3-Oxotetradecanoyl-CoA  (cytosol)
   Genes: contig_1_602206_603249 or contig_1_602161_602661

13. rxn07681, EC 2.3.1.16
   Acetyl-CoA + OPC6-CoA <=> CoA + 3-Oxo-OPC8-CoA  (cytosol)
   Genes: contig_1_602206_603249 or contig_1_602161_602661

14. rxn07685, EC 2.3.1.16
   Acetyl-CoA + OPC4-CoA <=> CoA + 3-Oxo-OPC6-CoA  (cytosol)
   Genes: contig_1_602206_603249 or contig_1_602161_602661

15. rxn07689, EC 2.3.1.16
   Acetyl-CoA + (+)-7-Isojasmonic acid CoA <=> CoA + 3-Oxo-OPC4-CoA  (cytosol)
   Genes: contig_1_602206_603249 or contig_1_602161_602661

16. rxn07727, EC 2.3.1.16
   Acetyl-CoA + (4Z,7Z,10Z,13Z,16Z,19Z)-Docosahexaenoyl-CoA <=> CoA + (6Z,9Z,12Z,15Z,18Z,21Z)-3-Oxotetracosahexa-6,9,12,15,18,21-enoyl-CoA  (cytosol)
   Genes: contig_1_602206_603249 or contig_1_602161_602661

17. rxn07743, EC 2.3.1.16
   Acetyl-CoA + (4Z,7Z,10Z,13Z,16Z)-Docosapentaenoyl-CoA <=> CoA + (6Z,9Z,12Z,15Z,18Z)-3-Oxotetracosapenta-6,9,12,15,18-enoyl-CoA  (cytosol)
   Genes: contig_1_602206_603249 or contig_1_602161_602661

18. 7-methyl-3-oxo-6-octenoyl-CoA:acetyl-CoA C-acyltransferase, EC 2.3.1.16
   CoA + 7-Methyl-3-oxo-6-octenoyl-CoA <=> Acetyl-CoA + 5-Methylhex-4-enoyl-CoA  (cytosol)
   Genes: contig_1_602206_603249 or contig_1_602161_602661

19. 3-methylcrotonyl-CoA:acetyl-CoA C-acyltransferase, EC 2.3.1.16
   CoA + 5-Methyl-3-oxo-4-hexenoyl-CoA <=> H+ + Acetyl-CoA + Dimethylacryloyl-CoA  (cytosol)
   Genes: contig_1_602206_603249 or contig_1_602161_602661

20. hexadecenoyl-coa cis-trans isomerization, EC 5.3.3.8
   Hexadecenoyl-CoA => H+ + (2E)-Hexadecenoyl-CoA  (cytosol)
   Genes: contig_1_990876_989896

21. 3-ketoacyl-CoA thiolase, EC 2.3.1.16
   CoA + 3-Oxostearoyl-CoA => H+ + Acetyl-CoA + Palmitoyl-CoA  (cytosol)
   Genes: contig_1_602206_603249 or contig_1_602161_602661

22. acyl-CoA oxidase (hexadecanoyl-CoA), peroxisomal, EC 1.3.3.6
   O2 + Palmitoyl-CoA => (2E)-Hexadecenoyl-CoA + H2O2  (cytosol)

23. Octadecenoyl-coa cis-trans isomerization, EC 5.3.3.8
   Octadecenoyl-CoA => (2E)-Octadecenoyl-CoA  (cytosol)
   Genes: contig_1_990876_989896

24. tetradecenoyl-coa cis-trans isomerization, EC 5.3.3.8
   Tetradecenoyl-CoA => H+ + (2E)-Tetradecenoyl-CoA  (cytosol)
   Genes: contig_1_990876_989896

25. acyl-CoA oxidase (octadecanoyl-CoA), peroxisomal, EC 1.3.3.6
   H+ + O2 + strcoa => H2O2 + (2E)-Octadecenoyl-CoA  (cytosol)

26. acyl-CoA oxidase, EC 1.3.3.6
   O2 + Myristoyl-CoA => (2E)-Tetradecenoyl-CoA + H2O2  (cytosol)

27. acyl-CoA oxidase (dodecanoyl-CoA), peroxisomal, EC 1.3.3.6
   O2 + Lauroyl-CoA => (2E)-Dodecenoyl-CoA + H2O2  (cytosol)

28. acyl-CoA oxidase (decanoyl-CoA), peroxisomal, EC 1.3.3.6
   O2 + Decanoyl-CoA => (2E)-Decenoyl-CoA + H2O2  (cytosol)

Genes: contig_1_602206_603249, contig_1_602161_602661, contig_1_990876_989896